Organism: Saccharomyces cerevisiae
Category: Metabolite Pathway / Metabolic

Summary:
The biosynthesis of cardiolipin (CL) begins in the endoplasmic reticulum. Glycerone phosphate interacts with an NADPH resulting in the release of NADP and glycerol 3-phosphate. Glycerol 3-phosphate reacts with glycerol-3-phosphate O-acyltransferase resulting in the release of 1-acyl-sn-glycerol 3-phosphate (lysophosphatidic acid or LysoPA). The resulting compound reacts with an acyl-CoA via lysophosphatidate acyltransferase, resulting in the release of a phosphatidic acid (PA or 1,2-diacyl-sn-glycerol 3-phosphate). Phosphatidic acid is transported to the mitochondrial outer membrane. Once in, it gets transported into the mitochondrial inner membrane. The phosphatidic acid reacts with cytidine triphosphate through a phosphatidate cytidyltransferase resulting in the release of a CDP-diacylglycerol (CDP-DG). The resulting compound reacts with a glycerol 3-phosphate through a CDP-diacylglycerol-glycerol-3-phosphate 3-phosphatidyltransferase resulting in the release of cytidine monophosphate and phosphatidylglycerophosphate (PGP). PGP reacts with phosphatidylglycerophosphatase GEP4 resulting in the release of phosphatidylglycerol (PG). PG reacts with a CDP-DG through a cardiolipin synthase resulting in the release of CL and cytidine monophosphate. Cardiolipin remodelling begins with the removal of an acyl chain to form 1-monolysocardiolipin (1-MLCL) via the lipase Cld1p. This is followed by the enzyme Taz1p transferring an acyl chain from a phospholipid (e.g. phosphatidylcholine) to reform cardiolipin.

Reactions:
1. Hydrogen Ion + Glycerone phosphate + NADPH => NADP + Glycerol 3-phosphate
2. (2E)-Hexadecenoyl-CoA + Glycerol 3-phosphate => Coenzyme A + 1-palmitoylglycerol 3-phosphate; catalyst: Glycerol-3-phosphate O-acyltransferase (GPT2, SCT1)
3. Palmityl-CoA + 1-palmitoylglycerol 3-phosphate => Coenzyme A + PA(12:0/16:1(9Z)); catalyst: oleoyl-CoA: lysophosphatidate acyltransferase (LOA1, ALE1, TGL4, SLC1, TGL5)
4. Transport: PA(12:0/16:1(9Z)) [Endoplasmic Reticulum] => PA(12:0/16:1(9Z)) [Mitochondrial Outer Membrane]; transporter: ERMES COMPLEX (MMM1, MDM12, MDM10, MDM34)
5. Transport: PA(12:0/16:1(9Z)) [Mitochondrial Outer Membrane] => PA(12:0/16:1(9Z)) [Inner Membrane]; transporter: Ups1/Mdm35p heterodimer (UPS1, MDM35)
6. PA(12:0/16:1(9Z)) + Cytidine triphosphate + Hydrogen Ion => CDP-DG(12:0/16:1(9Z)) + Pyrophosphate; catalyst: Phosphatidate cytidylyltransferase (CDS1, TAM41); EC 2.7.7.41
7. CDP-DG(12:0/16:1(9Z)) + Glycerol 3-phosphate => Cytidine monophosphate + PGP(16:0/16:0) + Hydrogen Ion; catalyst: CDP-diacylglycerol--glycerol-3-phosphate 3-phosphatidyltransferase (PGS1); EC 2.7.8.5
8. Water + PGP(16:0/16:0) => PG(16:0/16:0) + Phosphate; catalyst: Phosphatidylglycerophosphatase GEP4, mitochondrial (GEP4); EC 3.1.3.27
9. PG(16:0/16:0) + CDP-DG(20:0/20:1(13Z)) => Cytidine monophosphate + Hydrogen Ion + CL(12:0/16:1(9Z)/20:0/20:1(13Z)); catalyst: Cardiolipin synthase (CMP-forming) (CRD1); EC 2.7.8.41
10. CL(12:0/16:1(9Z)/20:0/20:1(13Z)) => CL(12:0/16:1(9Z)/20:0/20:1(13Z)) (the change is not specified)
11. CL(12:0/16:1(9Z)/20:0/20:1(13Z)) => 1-MLCL(0:0/16:0/16:0/16:0); catalyst: lipase Cldp1 (CENPK1137D_3078)
12. 1-MLCL(0:0/16:0/16:0/16:0) => 2-MLCL(16:0/16:0/16:0/0:0)
13. 2-MLCL(16:0/16:0/16:0/0:0) => 2-MLCL(16:0/16:0/16:0/0:0) (the change is not specified)
14. 2-MLCL(16:0/16:0/16:0/0:0) => CL(12:0/16:1(9Z)/20:0/20:1(13Z)); catalyst: transacylase Taz1p (CENPK1137D_1833)

Proteins:
Glycerol-3-phosphate O-acyltransferase 2 (GPT2, P36148); Glycerol-3-phosphate O-acyltransferase 1 (SCT1, P32784); acyl-CoA:lyso-phospholipid acyltransferase (ALE1, Q08548); Probable 1-acyl-sn-glycerol-3-phosphate acyltransferase (SLC1, P33333); Lipase 4 (TGL4, P36165); Lysophosphatidic acid:oleoyl-CoA acyltransferase 1 (LOA1, Q06508); Lipase 5 (TGL5, Q12043); CDP-diacylglycerol--glycerol-3-phosphate 3-phosphatidyltransferase (PGS1, P25578); Phosphatidate cytidylyltransferase, mitochondrial (TAM41, P53230); Phosphatidylglycerophosphatase GEP4, mitochondrial (GEP4, P38812); Protein UPS1, mitochondrial (UPS1, Q05776); Mitochondrial distribution and morphology protein 34 (MDM34, P53083); Phosphatidate cytidylyltransferase (CDS1, P38221); Mitochondrial distribution and morphology protein 35 (MDM35, O60200); Maintenance of mitochondrial morphology protein 1 (MMM1, P41800); Mitochondrial distribution and morphology protein 10 (MDM10, P18409); Mitochondrial distribution and morphology protein 12 (MDM12, Q92328); Cardiolipin synthase (CMP-forming) (CRD1, Q07560); lipase Cldp1 (CENPK1137D_3078, N1P9W4); transacylase Taz1p (CENPK1137D_1833, N1NWI7)

Metabolites:
(2E)-Hexadecenoyl-CoA; 1-MLCL(0:0/16:0/16:0/16:0); 1-palmitoylglycerol 3-phosphate; 2-MLCL(16:0/16:0/16:0/0:0); CDP-DG(12:0/16:1(9Z)); CDP-DG(20:0/20:1(13Z)); CL(12:0/16:1(9Z)/20:0/20:1(13Z)); Coenzyme A; Cytidine monophosphate; Cytidine triphosphate; Glycerol 3-phosphate; Glycerone phosphate; Hydrogen Ion; NADP; NADPH; PA(12:0/16:1(9Z)); PG(16:0/16:0); PGP(16:0/16:0); Palmityl-CoA; Phosphate; Pyrophosphate; Water

References:
PMID 8196651, PMID 7961476, PMID 15210723, PMID 7476212, PMID 8789261, PMID 9169874, PMID 11544256, PMID 8196765, PMID 24374639, PMID 7608137, PMID 1332308, PMID 8972579, PMID 8203164

Pathway: Cardiolipin Biosynthesis CL(12:0/16:1(9Z)/20:0/20:1(13Z)) (SMP0006690, PW007488)